Tryptophan metabolism in Ligilactobacillus salivarius
Subsystem of Lactobacillus salivarius strain JCM 1042 (Tjmoutinho/Lactobacillus), a genome-scale metabolic model of Ligilactobacillus salivarius. It holds 3 reactions and 2 genes.
The model file names no subsystems; reactions are grouped by the subsystem or pathway that their identifiers have in BiGG, VMH, KEGG or MetaCyc, so a group may be only a fragment of its pathway.

reaction | equation | compartment | EC | gene rule | PMID
rxn03366_c: rxn03366 | H2O + NADP + 5-(2'-Formylethyl)-4,6-dihydroxypicolinate <-> NADPH + 2 H+ + 5-(2'-Carboxyethyl)-4,6-dihydroxypicolinate | cytosol | 1.2.1.- | 1624__SBML_DOT6SBML_DOT__peg_._1693 | -
rxn03365_c: rxn03365 | H2O + NAD + 5-(2'-Formylethyl)-4,6-dihydroxypicolinate <-> NADH + 2 H+ + 5-(2'-Carboxyethyl)-4,6-dihydroxypicolinate | cytosol | 1.2.1.- | 1624__SBML_DOT6SBML_DOT__peg_._1693 | -
rxn02222_c: Indole-3-acetamide amidohydrolase | H2O + Indole-3-acetamide -> NH3 + Indoleacetate | cytosol | 3.5.1.4 | 1624__SBML_DOT6SBML_DOT__peg_._1483 | -